Tetrahydrobiopterin metabolism in Staphylococcus aureus M0719
Subsystem of AGORA2 Staphylococcus aureus M0719, a genome-scale metabolic model of Staphylococcus aureus M0719, version 2.01. It holds 3 reactions and 2 genes.

1. 6, 7-Dihydropteridine Reductase (DHPR), EC 1.5.1.34
   6,7-dihydrobiopterin + H+ + NADH => NAD+ + 5,6,7,8-tetrahydrobiopterin  (cytosol)
   Genes: U3A_RS06450

2. GTP Cyclohydrolase I (GTPCI), EC 3.5.4.16
   GTP + H2O => 7,8-dihydroneopterin 3-triphosphate(4-) + Formate + H+  (cytosol)
   Genes: 1158694.3.1177_2.peg

3. NADPH:6, 7-Dihydropteridine Oxidoreductase Ec:1.5.1.34 (r0398)
   6,7-dihydrobiopterin + H+ + NADPH => NADP+ + 5,6,7,8-tetrahydrobiopterin  (cytosol)
   Genes: U3A_RS06450

Genes: U3A_RS06450, 1158694.3.1177_2.peg